Organism: Rattus norvegicus
Category: Metabolic

Summary
A triglyceride (TG, triacylglycerol, TAG, or triacylglyceride) is an ester derived from glycerol and three fatty acids. Triglycerides are the main constituents of body fat in humans and other animals, as well as vegetable fat. They are also present in the blood to enable the bidirectional transference of adipose fat and blood glucose from the liver, and are a major component of human skin oils (Wikipedia). De novo biosynthesis of triglycerides is also known as the phosphatidic acid pathway, and it is mainly associated with the liver and adipose tissue. All membrane-localized enzymes are coloured dark green in the image. First, dihydroxyacetone phosphate (or glycerone phosphate) from glycolysis is used by the cytosolic enzyme glycerol-3-phosphate dehydrogenase [NAD(+)] to synthesize sn-glycerol 3-phosphate. Second, the mitochondrial outer membrane enzyme glycerol-3-phosphate acyltransferase esterifies an acyl-group to the sn-1 position of sn-glycerol 3-phosphate to form 1-acyl-sn-glycerol 3-phosphate (lysophosphatidic acid or LPA). The next three steps are localized to the endoplasmic reticulum membrane. The enzyme 1-acyl-sn-glycerol-3-phosphate acyltransferase converts LPA into phosphatidic acid (1,2-diacyl-sn-glycerol 3-phosphate) by esterifying an acyl-group to the sn-2 position of the glycerol backbone. Next, magnesium-dependent phosphatidate phosphatase catalyzes the conversion of phosphatidic acid into diacylglycerol. Last, the enzyme diacylglycerol O-acyltransferase synthesizes triacylglycerol from diacylglycerol and a fatty acyl-CoA.

Reactions
1. NADH + Dihydroxyacetone phosphate + Hydrogen Ion => NAD + Glycerol 3-phosphate; enzyme: Glycerol-3-phosphate dehydrogenase [NAD(+)], cytoplasmic (Gpd1l)
2. Glycerol 3-phosphate + cis-Vaccenoyl-CoA => Coenzyme A + LPA(18:1(11Z)/0:0); enzyme: Glycerol-3-phosphate acyltransferase 2, mitochondrial (Gpat2)
3. Transport: LPA(18:1(11Z)/0:0) [Mitochondrial Outer Membrane] => LPA(18:1(11Z)/0:0) [Endoplasmic Reticulum Membrane]
4. Gondoyl-CoA + LPA(18:1(11Z)/0:0) => Coenzyme A + PA(18:1(11Z)/20:1(11Z)); enzyme: 1-acylglycerol-3-phosphate O-acyltransferase 1
5. Water + PA(18:1(11Z)/20:1(11Z)) => DG(18:1(11Z)/20:1(11Z)/0:0) + Phosphate; enzyme: Lipin 2
6. DG(18:1(11Z)/20:1(11Z)/0:0) + Docosadienoyl-CoA => Coenzyme A + TG(18:1(11Z)/20:1(11Z)/22:2(13Z,16Z)); enzyme: Diacylglycerol O-acyltransferase (Dgat1)

Linked pathways
Glycolysis via Dihydroxyacetone phosphate

Proteins
Glycerol-3-phosphate dehydrogenase [NAD(+)] (Gpd1l, D3ZAP9); Glycerol-3-phosphate acyltransferase 2, mitochondrial (Gpat2, D3ZI76); 1-acylglycerol-3-phosphate O-acyltransferase 1; Lipin 2; Diacylglycerol O-acyltransferase 1 (Dgat1, Q9ERM3)

Metabolites
Coenzyme A; DG(18:1(11Z)/20:1(11Z)/0:0); Dihydroxyacetone phosphate; Docosadienoyl-CoA; Glycerol 3-phosphate; Gondoyl-CoA; Hydrogen Ion; LPA(18:1(11Z)/0:0); NAD; NADH; PA(18:1(11Z)/20:1(11Z)); Phosphate; TG(18:1(11Z)/20:1(11Z)/22:2(13Z,16Z)); Water; cis-Vaccenoyl-CoA

Pathway: De Novo Triacylglycerol Biosynthesis TG(18:1(11Z)/20:1(11Z)/22:2(13Z,16Z)) (SMP0090268, PW091288)